The Consensus Genome-Scale Metabolic Model of Yeast (hongzhonglu/digital_cell_course), a genome-scale metabolic model of Saccharomyces cerevisiae S288C: subsystems with one or two reactions

1. 4-hydroxy-L-threonine synthase, EC 4.2.3.1
   4-(phosphonooxy)-L-threonine + H2O -> 4-hydroxy-L-threonine + phosphate  (cytoplasm)
   Genes: THR4
   Evidence: PMID 8082795
2. pyridoxamine phosphatase
   H2O + pyridoxamine 5'-phosphate -> phosphate + pyridoxamine  (cytoplasm)
Subsystem: Vitamin b6 metabolism

1. Zinc transporter YKE4
   Zn(2+) [mitochondrion] <-> Zn(2+) [vacuole]
   Genes: ZRC1 or COT1
   Note: added after new annotation (PR #142)
Subsystem: Transport [m, v]

1. Benzil reductase ((S)-benzoin forming) IRC24 (EC 1.1.1.320) (Increased recombination centers protein 24)
   NADP(+) + (S)-benzoin <-> H+ + NADPH + benzil  (cytoplasm)
   Genes: IRC24
   Note: added after new annotation (PR #142)
Subsystem: Other

1. superoxide:superoxide oxidoreductase, EC 1.15.1.1
   2 H+ + 2 superoxide -> hydrogen peroxide + oxygen  (cytoplasm)
   Genes: SOD1
   Note: added after new annotation (PR #142) | rxnDirection curated (PR #227)
Subsystem: Superoxide metabolism

1. diphthine:ammonia ligase (AMP-forming), EC 6.3.1.14
   ammonium + ATP + Peptide diphthine -> AMP + diphosphate + H+ + Peptide diphthamide  (cytoplasm)
   Genes: DPH6
   Note: added after new annotation (PR #142)
Subsystem: Peptidyl-diphthamide biosynthetic process

1. D-Glucuronolactone:NAD+ oxidoreductase, EC 1.2.1.3
   2 H2O + NAD + D-Glucuronolactone -> 3 H+ + NADH + D-Glucarate  (cytoplasm)
   Genes: HFD1
   Note: added after new annotation (PR #142) | rxnDirection curated (PR #227)
2. 4-Trimethylammoniobutanal:NAD+ 1-oxidoreductase; 4-Trimethylammoniobutanal:NAD+ oxidoreductase, EC 1.2.1.3
   H2O + NAD + 4-Trimethylammoniobutanal <-> 2 H+ + NADH + 4-Trimethylammoniobutanoate  (cytoplasm)
   Genes: HFD1
   Note: added after new annotation (PR #142) | model.S(601,3658) curated (PR #222)
Subsystem: Ascorbate and aldarate metabolism

1. farnesal:NAD+ oxidoreductase, EC 1.2.1.3
   H2O + NAD + 2-trans,6-trans-Farnesal <-> 2 H+ + NADH + Farnesoic acid  (cytoplasm)
   Genes: HFD1
   Note: added after new annotation (PR #142) | model.S(601,3668) curated (PR #222)
Subsystem: Insect hormone biosynthesis

1. alkaline phosphatase, EC 3.1.3.-
   H2O + cysteamine S-phosphate -> phosphate + cysteamine  (cytoplasm)
   Note: added after the Biolog update (PR #149); rhea:37251;cysteamine S-phosphate_P Source
2. Cysteamine:oxygen oxidoreductase, EC 1.13.11.19
   oxygen + cysteamine -> H+ + hypotaurine  (cytoplasm)
   Note: added after the Biolog update (PR #149); rhea:14409;cysteamine S-phosphate_P Source
Subsystem: Taurine and hypotaurine metabolism